One subsystem of 426430.24 (emmamglass/PATHGENN), a genome-scale metabolic model of Staphylococcus aureus subsp. aureus str. Newman: 20 reactions and 5 genes.
The model file names no subsystems; reactions are grouped by the subsystem or pathway that their identifiers have in BiGG, VMH, KEGG or MetaCyc, so a group may be only a fragment of its pathway.
The model names genes by KEGG entries, such as abs:AZOBR_p1130155. These are probably homologs, not this organism's own genes.

- GSH + 2,3-Epoxyaflatoxin B1 <=> Aflatoxin B1exo-8,9-epoxide-GSH in the cytosol. glutathione-S-transferase (EC 2.5.1.18), encoded by abs:AZOBR_p1130155 or sas:SAS0873.
- 2,2-Dichlorooxirane + GSH <=> 2-(S-Glutathionyl)acetyl chloride + Cl- + H+ in the cytosol. 1,1-Dichloroethylene-Epoxide:Glutathione S-(Chloroepoxyethyl)Transferase [2-(S-Glutathionyl)Acetyl-Chloride-Forming] (EC 2.5.1.18), encoded by abs:AZOBR_p1130155 or sas:SAS0873.
- TCE + GSH <=> DCVG + H+ + Cl- in the cytosol. Trichloroethene:Glutathione S-(1,2-Dichlorovinyl)Transferase (EC 2.5.1.18), encoded by abs:AZOBR_p1130155 or sas:SAS0873.
- GSH + 2-(S-Glutathionyl)acetyl chloride <=> 2-(S-Glutathionyl)acetyl glutathione + H+ + Cl- in the cytosol. 2-(S-Glutathionyl)Acetyl-Chloride:Glutathione 2-(S-Glutathionyl)Acetyltransferase (EC 2.5.1.18), encoded by abs:AZOBR_p1130155 or sas:SAS0873.
- Chloroacetyl chloride + GSH <=> S-(2-Chloroacetyl)glutathione + H+ + Cl- in the cytosol. Chloroacetyl-Chloride:Glutathione S-Chloroacetyltransferase (EC 2.5.1.18), encoded by abs:AZOBR_p1130155 or sas:SAS0873.
- 1-Nitronaphthalene-5,6-oxide + GSH <=> 1-Nitro-5-hydroxy-6-glutathionyl-5,6-dihydronaphthalene in the cytosol. 1-Nitro-5-Hydroxy-6-Glutathionyl-5,6-Dihydronaphthalene Glutathione-Lyase (Epoxide-Forming) (EC 2.5.1.18), encoded by abs:AZOBR_p1130155 or sas:SAS0873.
- 1-Nitronaphthalene-7,8-oxide + GSH <=> 1-Nitro-7-hydroxy-8-glutathionyl-7,8-dihydronaphthalene in the cytosol. 1-Nitro-7-Hydroxy-8-Glutathionyl-7,8-Dihydronaphthalene Glutathione-Lyase (Epoxide-Forming) (EC 2.5.1.18), encoded by abs:AZOBR_p1130155 or sas:SAS0873.
- Bromobenzene-2,3-oxide + GSH <=> 2,3-Dihydro-2-S-glutathionyl-3-hydroxy bromobenzene in the cytosol. 2,3-Dihydro-2-S-Glutathionyl-3-Hydroxy Bromobenzene Glutathione-Lyase (Epoxide-Forming) (EC 2.5.1.18), encoded by abs:AZOBR_p1130155 or sas:SAS0873.
- Benzo[a]pyrene-cis-7,8-dihydrodiol + GSH <=> 7,8-Dihydro-7-hydroxy-8-S-glutathionyl-benzo[a]pyrene + H2O in the cytosol. 7,8-dihydro-7-hydroxy-8-S-glutathionyl-benzo[a]pyrene hydrolase (EC 2.5.1.18), encoded by abs:AZOBR_p1130155 or sas:SAS0873.
- (1S,2R)-Naphthalene epoxide + GSH <=> (1S)-Hydroxy-(2S)-glutathionyl-1,2-dihydronaphthalene in the cytosol. (1S)-Hydroxy-(2S)-Glutathionyl-1,2-Dihydronaphthalene Glutathione-Lyase (Epoxide-Forming) (EC 2.5.1.18), encoded by abs:AZOBR_p1130155 or sas:SAS0873.
- 2,2-Dichloroacetaldehyde + GSH <=> S-(2,2-Dichloro-1-hydroxy)ethyl glutathione in the cytosol. S-(2,2-Dichloro-1-Hydroxy)Ethyl-Glutathione 2,2-Dichloroacetaldehyde-Lyase (Glutathione-Forming) (EC 2.5.1.18), encoded by abs:AZOBR_p1130155 or sas:SAS0873.
- Benzo[a]pyrene-4,5-oxide + GSH <=> 4,5-Dihydro-4-hydroxy-5-S-glutathionyl-benzo[a]pyrene in the cytosol. 4,5-Dihydro-4-Hydroxy-5-S-Glutathionyl-Benzo[A]Pyrene Glutathione-Lyase (Epoxide-Forming) (EC 2.5.1.18), encoded by abs:AZOBR_p1130155 or sas:SAS0873.
- 2-Bromoacetaldehyde + GSH <=> HBr + S-(Formylmethyl)glutathione + H+ in the cytosol. 2-Bromoacetaldehyde:Glutathione S-(Formylmethyl)Transferase (EC 2.5.1.18), encoded by abs:AZOBR_p1130155 or sas:SAS0873.
- 1,2-Dibromoethane + GSH <=> Glutathione episulfonium ion + H+ + 2 HBr in the cytosol. 1,2-Dibromoethane:Glutathione Ethylenetransferase (EC 2.5.1.18), encoded by abs:AZOBR_p1130155 or sas:SAS0873.
- GSH + (1S,2R)-Naphthalene epoxide <=> (1R)-Glutathionyl-(2R)-hydroxy-1,2-dihydronaphthalene in the cytosol. (1R)-Glutathionyl-(2R)-Hydroxy-1,2-Dihydronaphthalene Glutathione-Lyase (Epoxide-Forming) (EC 2.5.1.18), encoded by abs:AZOBR_p1130155 or sas:SAS0873.
- Bromobenzene-3,4-oxide + GSH <=> 3,4-Dihydro-3-hydroxy-4-S-glutathionyl bromobenzene in the cytosol. 3,4-Dihydro-3-Hydroxy-4-S-Glutathionyl Bromobenzene Glutathione-Lyase (Epoxide-Forming) (EC 2.5.1.18), encoded by abs:AZOBR_p1130155 or sas:SAS0873.
- GSH + 1-Nitronaphthalene-5,6-oxide <=> 1-Nitro-5-glutathionyl-6-hydroxy-5,6-dihydronaphthalene in the cytosol. 1-Nitro-5-Glutathionyl-6-Hydroxy-5,6-Dihydronaphthalene Glutathione-Lyase (Epoxide-Forming) (EC 2.5.1.18), encoded by abs:AZOBR_p1130155 or sas:SAS0873.
- (1R,2S)-Naphthalene epoxide + GSH <=> (1R)-Hydroxy-(2R)-glutathionyl-1,2-dihydronaphthalene in the cytosol. (1R)-Hydroxy-(2R)-Glutathionyl-1,2-Dihydronaphthalene Glutathione-Lyase (Epoxide-Forming) (EC 2.5.1.18), encoded by abs:AZOBR_p1130155 or sas:SAS0873.
- GSH + 1-Nitronaphthalene-7,8-oxide <=> 1-Nitro-7-glutathionyl-8-hydroxy-7,8-dihydronaphthalene in the cytosol. 1-Nitro-7-Glutathionyl-8-Hydroxy-7,8-Dihydronaphthalene Glutathione-Lyase (Epoxide-Forming) (EC 2.5.1.18), encoded by abs:AZOBR_p1130155 or sas:SAS0873.
- Chloral hydrate + NADH + H+ <=> Trichloroethanol + H2O + NAD in the cytosol. Trichloroethanol:NAD+ oxidoreductase (EC 1.1.1.1), encoded by ene:ENT_01630 or reh:H16_B1699 or sah:SaurJH1_0643.

Subsystem: Metabolism of xenobiotics by cytochrome P450